1313.39228 (emmamglass/Bacterial_Pathogens_GENRE_Database): genome-scale metabolic model of an organism or community that the file does not name
File 1313.39228.sbml in the GitHub repository emmamglass/Bacterial_Pathogens_GENRE_Database.

The model has 1051 reactions, 1136 metabolites and 803 genes. Metabolites by compartment: cytosol 1096, extracellular 40.
The model file names no subsystems; reactions are grouped by the subsystem or pathway that their identifiers have in BiGG, VMH, KEGG or MetaCyc, so a group may be only a fragment of its pathway.

Subsystems (reactions, genes):
- Reactions with no subsystem: 132, 134
- Purine metabolism: 72, 91
- Pyrimidine metabolism: 61, 70
- Exchange and demand reactions: 41, 0
- Fatty acid biosynthesis: 38, 12
- Transport: 36, 0
- Galactose metabolism: 29, 47
- Glycolysis / Gluconeogenesis: 27, 38
- Cysteine and methionine metabolism: 26, 29
- Aminoacyl-tRNA biosynthesis: 21, 32
- Metabolism of xenobiotics by cytochrome P450: 20, 6
- Starch and sucrose metabolism: 19, 25
- Phenylalanine, tyrosine and tryptophan biosynthesis: 19, 30
- Arginine and proline metabolism: 18, 20
- Pentose phosphate pathway: 18, 26
- Valine, leucine and isoleucine biosynthesis: 17, 9
- Folate biosynthesis: 15, 10
- Amino sugar and nucleotide sugar metabolism: 15, 21
- Nicotinate and nicotinamide metabolism: 14, 17
- Porphyrin and chlorophyll metabolism: 14, 17
- One carbon pool by folate: 14, 12
- Fructose and mannose metabolism: 13, 26
- Glycine, serine and threonine metabolism: 13, 20
- Alanine, aspartate and glutamate metabolism: 12, 17
- Valine, leucine and isoleucine degradation: 12, 3
- Glycerophospholipid metabolism: 12, 8
- Pantothenate and CoA biosynthesis: 12, 11
- Peptidoglycan biosynthesis: 11, 17
- Terpenoid backbone biosynthesis: 11, 8
- Lysine biosynthesis: 11, 13
- Phenylalanine metabolism: 11, 14
- Chlorocyclohexane and chlorobenzene degradation: 11, 4
- Riboflavin metabolism: 10, 13
- Thiamine metabolism: 9, 12
- Pentose and glucuronate interconversions: 9, 10
- Glycerolipid metabolism: 9, 13
- Drug metabolism - other enzymes: 9, 13
- Vitamin B6 metabolism: 8, 6
- Pyruvate metabolism: 8, 17
- Selenocompound metabolism: 8, 19
- Naphthalene degradation: 8, 6
- Ubiquinone and other terpenoid-quinone biosynthesis: 7, 4
- Fatty acid elongation: 7, 1
- Aminobenzoate degradation: 6, 8
- Glutathione metabolism: 6, 8
- Benzoate degradation: 5, 4
- Propanoate metabolism: 5, 7
- Methane metabolism: 5, 6
- Inositol phosphate metabolism: 5, 3
- Nitrogen metabolism: 4, 7
- Glyoxylate and dicarboxylate metabolism: 4, 6
- Limonene and pinene degradation: 4, 1
- Chloroalkane and chloroalkene degradation: 4, 6
- Drug metabolism - cytochrome P450: 4, 6
- Sphingolipid metabolism: 4, 11
- Polycyclic aromatic hydrocarbon degradation: 4, 1
- Nitrotoluene degradation: 4, 2
- Ethylbenzene degradation: 4, 1
- Xylene degradation: 3, 2
- D-Glutamine and D-glutamate metabolism: 3, 4
- Streptomycin biosynthesis: 3, 7
- Tryptophan metabolism: 3, 5
- D-Alanine metabolism: 3, 5
- Sulfur metabolism: 3, 5
- Butirosin and neomycin biosynthesis: 3, 5
- Carbon fixation in photosynthetic organisms: 2, 6
- Arachidonic acid metabolism: 2, 3
- Penicillin and cephalosporin biosynthesis: 2, 2
- Ascorbate and aldarate metabolism: 2, 9
- Fatty Acid Degradation: 2, 6
- Lipoic acid metabolism: 2, 1
- Phenylpropanoid biosynthesis: 2, 3
- Styrene degradation: 2, 4
- Cyanoamino acid metabolism: 2, 2
- Butanoate metabolism: 2, 2
- Lipopolysaccharide biosynthesis: 2, 2
- Fluorobenzoate degradation: 2, 1
- Toluene degradation: 2, 1
- Taurine and hypotaurine metabolism: 2, 4
- Biotin metabolism: 2, 2
- peptidoglycan biosynthesis II (staphylococci): 2, 0
- muropeptide degradation: 2, 0
- archaetidylserine and archaetidylethanolamine biosynthesis: 2, 0
- Biosynthesis of ansamycins: 1, 5
- Polyketide sugar unit biosynthesis: 1, 1
- glycerol degradation V: 1, 5
- Tyrosine metabolism: 1, 5
- Retinol metabolism: 1, 4
- Synthesis and degradation of ketone bodies: 1, 1
- Glycosphingolipid biosynthesis - ganglio series: 1, 4
- cyanate degradation: 1, 1
- pyruvate fermentation to acetate and lactate I: 1, 4
- superpathway of cytosolic glycolysis (plants), pyruvate dehydrogenase and TCA cycle: 1, 1
- lactose degradation II: 1, 3
- S-methyl-5'-thioadenosine degradation III: 1, 5
- Biosynthesis of vancomycin group antibiotics: 1, 1
- Biosynthesis of unsaturated fatty acids: 1, 2
- base-degraded thiamine salvage: 1, 2
- Steroid hormone biosynthesis: 1, 2
- N-Glycan biosynthesis: 1, 1
- beta-Alanine metabolism: 1, 1
- unsaturated, even numbered fatty acid beta-oxidation: 1, 1
- trehalose degradation I (low osmolarity): 1, 1
- molybdenum cofactor biosynthesis: 1, 2
- Zeatin biosynthesis: 1, 1
- superpathway of seleno-compound metabolism: 1, 1
- superpathway of phospholipid biosynthesis I (bacteria): 1, 0
- L-proline biosynthesis II (from arginine): 1, 0
- superpathway of coenzyme A biosynthesis III (mammals): 1, 0
- poly(ribitol phosphate) wall teichoic acid biosynthesis I (B. subtilis): 1, 0
- superpathway of fatty acid biosynthesis initiation (E. coli): 1, 0
- lovastatin biosynthesis: 1, 0
- superpathway of L-arginine, putrescine, and 4-aminobutanoate degradation: 1, 0
- enterobacterial common antigen biosynthesis: 1, 0
- stearate biosynthesis III (fungi): 1, 0
- hydrogen production I: 1, 0
- superpathway of fatty acid biosynthesis II (plant): 1, 0
- nitrogen fixation I (ferredoxin): 1, 0
- nitrite-dependent anaerobic methane oxidation: 1, 0
- iron reduction and absorption: 1, 0
- Histidine metabolism: 1, 0
- nitrogen fixation II (flavodoxin): 1, 0

Biomass reaction Biomass Reaction: 0.4 Protein biosynthesis + 0.15 RNA transcription + 0.05 DNA replication + 0.05 Lipid + 0.2 Cell Wall polymer + 0.2 Cofactor Pool + 20 H2O + 20 ATP => Biomass + 20 ADP + 20 Phosphate